E. coli iJR904 (bioasp/meneco-pp): Alanine and Aspartate Metabolism
Organism: an organism or community that the file does not name
9 reactions.
The model file names no subsystems; reactions are grouped by the subsystem or pathway that their identifiers have in BiGG, VMH, KEGG or MetaCyc, so a group may be only a fragment of its pathway.

reaction | equation | compartment | EC | gene rule | PMID
ALAR: Alanine racemase | ala-L <=> ala-D | cytosol | 5.1.1.1 | - | -
DAAD: D-Amino acid dehydrogenase | ala-D + Flavin adenine dinucleotide oxidized + H2O => Pyruvate + Flavin adenine dinucleotide reduced + Ammonium | cytosol | 1.4.99.1 | - | -
ALATA_L: L-alanine transaminase | 2-Oxoglutarate + ala-L <=> Pyruvate + glu-L | cytosol | 2.6.1.2 | - | -
ASPTA: Aspartate transaminase | 2-Oxoglutarate + asp-L <=> glu-L + Oxaloacetate | cytosol | 2.6.1.1 | - | -
ASNNpp: L-asparaginase | asn-L + H2O => asp-L + Ammonium | periplasm | 3.5.1.1, 3.5.1.38, 3.5.5.4 | - | -
ASNN: L-asparaginase | asn-L + H2O => asp-L + Ammonium | cytosol | 3.5.1.1, 3.5.1.38, 3.5.5.4 | - | -
ASNS1: Asparagine synthase (glutamine-hydrolysing) | asp-L + ATP C10H12N5O13P3 + gln-L + H2O => H+ + glu-L + Diphosphate + asn-L + AMP C10H12N5O7P | cytosol | 6.3.5.4 | - | -
ASNS2: Asparagine synthetase | asp-L + ATP C10H12N5O13P3 + Ammonium => H+ + Diphosphate + asn-L + AMP C10H12N5O7P | cytosol | 6.3.1.1, 6.3.5.4 | - | -
ASPT: L-aspartase | asp-L => Ammonium + Fumarate | cytosol | 4.3.1.1 | - | -